One subsystem of AGORA2 Salmonella enterica subsp enterica serovar Enteritidis str LA5, a genome-scale metabolic model of Salmonella enterica subsp enterica serovar Enteritidis str LA5, version 2.01: 21 reactions and 19 genes.

reaction | equation | compartment | EC | gene rule | PMID
acetyl-CoA C-acyltransferase (butanoyl-CoA) (r) | Acetyl-CoA + Butanoyl-CoA <=> 3-Oxohexanoyl-CoA + CoA | cytosol | 2.3.1.16 | (SELA5_RS01185 or SELA5_RS16515) or (SELA5_RS01185 or SELA5_RS04385 or SELA5_RS16515 or WP_000665980.1) | -
acetyl-CoA C-acyltransferase (hexanoyl-CoA) (r) | Acetyl-CoA + Hexanoyl-CoA (n-C6:0CoA) <=> 3-Oxooctanoyl-CoA + CoA | cytosol | 2.3.1.16 | SELA5_RS16515 or SELA5_RS01185 | -
acetyl-CoA C-acyltransferase (octanoyl-CoA) (r) | Acetyl-CoA + Octanoyl-CoA (n-C8:0CoA) <=> 3-Oxodecanoyl-CoA + CoA | cytosol | 2.3.1.16 | SELA5_RS01185 or SELA5_RS16515 | -
acetyl-CoA C-acyltransferase (decanoyl-CoA) (r) | Acetyl-CoA + Decanoyl-CoA (n-C10:0CoA) <=> 3-Oxododecanoyl-CoA + CoA | cytosol | 2.3.1.16 | SELA5_RS01185 or SELA5_RS16515 | -
acetyl-CoA C-acyltransferase (dodecanoyl-CoA) (r) | Acetyl-CoA + Dodecanoyl-CoA (n-C12:0CoA) <=> 3-Oxotetradecanoyl-CoA + CoA | cytosol | 2.3.1.16 | SELA5_RS16515 or SELA5_RS01185 | -
acetyl-CoA C-acyltransferase (tetradecanoyl-CoA) (r) | Acetyl-CoA + Tetradecanoyl-CoA (n-C14:0CoA) <=> 3-oxopalmitoyl-CoA(4-) + CoA | cytosol | 2.3.1.16 | SELA5_RS16515 or SELA5_RS01185 | -
O-Acylcarnitine acylhydrolase | H2O + O-Acylcarnitine <=> R total + L-Carnitine + H+ | cytosol | - | SELA5_RS10445 or WP_000815468.1 | -
crotonobetainyl-CoA: carnitine CoA transferase | L-Carnitine + crotonobetainyl-CoA <=> L-Carnitinyl-CoA + crotonobetaine | cytosol | 2.8.3.21 | SELA5_RS00545 | -
Butyrobetainyl-CoA conversion to crotonobetainyl-CoA | gamma-butyrobetainyl-CoA + NAD+ <=> crotonobetainyl-CoA + H+ + NADH | cytosol | - | - | -
Acylcoa Hydrolase, Cis, Cis-11, 14-Eicosadienoyl Coenzyme A | cis,cis-11,14-eicosadienoyl-CoA + H2O => CoA + Cis,Cis-11,14-Eicosadienoic Acid + H+ | cytosol | - | WP_000425484.1 or SELA5_RS07680 | -
(13Z,16Z)-Docosadi-13,16-enoyl-CoA hydrolase | (13Z,16Z)-Docosadi-13,16-enoyl-CoA + H2O <=> CoA + 13,16-Docosadienoic acid + 2 H+ | cytosol | - | WP_000425484.1 or SELA5_RS07680 | -
fatty-acyl-ACP hydrolase | H2O + Octanoyl-ACP (n-C8:0ACP) => acyl carrier protein + H+ + octanoate (n-C8:0) | cytosol | 3.1.2.21 | SELA5_RS07680 or WP_000425484.1 | -
Acetyl Coenzyme A Acp Transacylase | acyl carrier protein + Acetyl-CoA <=> Acetyl-ACP + CoA | cytosol | 2.3.1.38 | SELA5_RS03895 and SELA5_RS03875 | -
fatty-acyl-ACP hydrolase | Decanoyl-ACP (n-C10:0ACP) + H2O <=> acyl carrier protein + caprate + H+ | cytosol | - | SELA5_RS07680 or WP_000425484.1 | -
Malonyl Coenzyme A-Acp Transacylase | acyl carrier protein + Malonyl-CoA <=> CoA + Malonyl-[acyl-carrier protein] | cytosol | 2.3.1.85 | WP_000191342.1 or SELA5_RS03890 | -
(3S)-3-Hydroxyacyl-CoA:NAD+ oxidoreductase | (S)-3-Hydroxyacyl-CoA + NAD+ <=> 3-Oxoacyl-CoA + H+ + NADH | cytosol | - | SELA5_RS01180 or SELA5_RS16510 | -
Palmitoyl Coenzyme A Hydrolase | clupanodonyl CoA + H2O => clupanodonic acid + CoA + H+ | cytosol | 3.1.2.2 | SELA5_RS07680 or WP_000425484.1 | -
Palmitoyl Coenzyme A Hydrolase | 11Z,14Z,17Z-Eicosatrienoyl Coenzyme A + H2O => 11,14,17-Eicosatrienoic acid + CoA + H+ | cytosol | 3.1.2.2 | WP_000425484.1 or SELA5_RS07680 | -
Palmitoyl Coenzyme A Hydrolase | adrenyl coenzyme A + H2O => adrenic acid + CoA + H+ | cytosol | 3.1.2.2 | SELA5_RS07680 or WP_000425484.1 | -
Palmitoyl-CoA:retinol O-acyltransferase | O2 + Palmitoyl-CoA (n-C16:0CoA) + All-trans-Retinol => Retinyl Palmitate + CoA + H2O | cytosol | - | SELA5_RS00915 or WP_000582935.1 or WP_000086692.1 | -
(5-Glutamyl)-Peptide:Amino-Acid 5-Glutamyltransferase Arachidonic Acid Metabolism | H2O + leukotriene C4(2-) <=> L-glutamate + Leukotriene D4 | cytosol | 3.4.19.14 | WP_001113059.1 | -

Genes: SELA5_RS01185, SELA5_RS16515, SELA5_RS04385, WP_000665980.1, SELA5_RS10445, WP_000815468.1, SELA5_RS03895, SELA5_RS03875, WP_000425484.1, SELA5_RS07680, SELA5_RS00545, SELA5_RS01180, SELA5_RS16510, WP_000191342.1, SELA5_RS03890, SELA5_RS00915, WP_000582935.1, WP_000086692.1, WP_001113059.1

Subsystem: Fatty acid oxidation